Transport, extracellular in an organism or community that the file does not name (part 2 of 4)
Subsystem of Skeletal Muscle ['T3(81385)'] (ACabbia/tissueModels-distance), a genome-scale metabolic model of an organism or community that the file does not name. It holds 628 reactions and 145 genes.
The model file names no subsystems; reactions are grouped by the subsystem or pathway that their identifiers have in BiGG, VMH, KEGG or MetaCyc, so a group may be only a fragment of its pathway.

145. Y+LAT2 Utilized transport (r1683)
   glycine [extracellular space] + sodium(1+) [extracellular space] + L-valine [cytoplasm] -> glycine [cytoplasm] + sodium(1+) [cytoplasm] + L-valine [extracellular space]
   Genes: HGNC:11064

146. Y+LAT2 Utilized transport (r1867)
   glycine [cytoplasm] + sodium(1+) [extracellular space] + L-threonine [extracellular space] -> glycine [extracellular space] + sodium(1+) [cytoplasm] + L-threonine [cytoplasm]
   Genes: HGNC:11064

147. Y+LAT2 Utilized transport (r1684)
   glycine [extracellular space] + sodium(1+) [extracellular space] + L-threonine [cytoplasm] -> glycine [cytoplasm] + sodium(1+) [cytoplasm] + L-threonine [extracellular space]
   Genes: HGNC:11064

148. Y+LAT2 Utilized transport (r1882)
   glycine [cytoplasm] + L-homoserine [extracellular space] + sodium(1+) [extracellular space] -> glycine [extracellular space] + L-homoserine [cytoplasm] + sodium(1+) [cytoplasm]
   Genes: HGNC:11064

149. Y+LAT2 Utilized transport (r1912)
   glycine [extracellular space] + L-lysinium(1+) [cytoplasm] + sodium(1+) [extracellular space] -> glycine [cytoplasm] + L-lysinium(1+) [extracellular space] + sodium(1+) [cytoplasm]
   Genes: HGNC:11064

150. Y+LAT2 Utilized transport (r1666)
   L-citrulline [cytoplasm] + L-lysinium(1+) [extracellular space] <-> L-citrulline [extracellular space] + L-lysinium(1+) [cytoplasm]
   Genes: HGNC:11064

151. Y+LAT2 Utilized transport (r1671)
   L-citrulline [cytoplasm] + L-histidine [extracellular space] <-> L-citrulline [extracellular space] + L-histidine [cytoplasm]
   Genes: HGNC:11064

152. Y+LAT2 Utilized transport (r1670)
   L-histidine [cytoplasm] + ornithine [extracellular space] <-> L-histidine [extracellular space] + ornithine [cytoplasm]
   Genes: HGNC:11064

153. L-histidine transport via diffusion (extracellular to cytosol) (HIStiDF)
   L-histidine [extracellular space] -> L-histidine [cytoplasm]
   Genes: HGNC:14679

154. Y+LAT2 Utilized transport (r1915)
   glycine [extracellular space] + L-histidine [cytoplasm] + sodium(1+) [extracellular space] -> glycine [cytoplasm] + L-histidine [extracellular space] + sodium(1+) [cytoplasm]
   Genes: HGNC:11064

155. 4-aminobutyrate reversible transport in via sodium symport (1:2) (ABUTt4_2_r)
   gamma-aminobutyric acid [extracellular space] + 2 sodium(1+) [extracellular space] <-> gamma-aminobutyric acid [cytoplasm] + 2 sodium(1+) [cytoplasm]
   Genes: HGNC:11042 or HGNC:11044 or HGNC:11045 or HGNC:11046

156. 4-aminobutyrate reversible transport in via proton symport (ABUTt2r)
   gamma-aminobutyric acid [extracellular space] + H+ [extracellular space] <-> gamma-aminobutyric acid [cytoplasm] + H+ [cytoplasm]
   Genes: HGNC:18761

157. GABA transport by BGT (GABABGTtc)
   gamma-aminobutyric acid [extracellular space] + chloride [extracellular space] + sodium(1+) [extracellular space] <-> gamma-aminobutyric acid [cytoplasm] + chloride [cytoplasm] + sodium(1+) [cytoplasm]
   Genes: HGNC:11045

158. Na+-K+-Cl- cotransport (NH4+) (NKCC2t)
   2 chloride [extracellular space] + sodium(1+) [extracellular space] + ammonium [extracellular space] <-> 2 chloride [cytoplasm] + sodium(1+) [cytoplasm] + ammonium [cytoplasm]
   Genes: HGNC:10910 or HGNC:10911

159. Na+-K+-Cl- cotransport (NKCCt)
   2 chloride [extracellular space] + potassium(1+) [extracellular space] + sodium(1+) [extracellular space] <-> 2 chloride [cytoplasm] + potassium(1+) [cytoplasm] + sodium(1+) [cytoplasm]
   Genes: HGNC:10910 or HGNC:10911

160. D-aspartate transport via Na, H symport and K antiport (ASPDt6)
   D-aspartate(1-) [extracellular space] + H+ [extracellular space] + potassium(1+) [cytoplasm] + 3 sodium(1+) [extracellular space] -> D-aspartate(1-) [cytoplasm] + H+ [cytoplasm] + potassium(1+) [extracellular space] + 3 sodium(1+) [cytoplasm]
   Genes: HGNC:10939 or HGNC:10940 or HGNC:10941 or HGNC:10944 or HGNC:10945

161. D-aspartate transport, extracellular (ASPDTDe)
   D-aspartate(1-) [cytoplasm] <-> D-aspartate(1-) [extracellular space]

162. Na+/K+ exchanging ATPase (NaKt), EC 3.6.3.9
   ATP(4-) [cytoplasm] + H2O [cytoplasm] + potassium(1+) [extracellular space] + sodium(1+) [cytoplasm] -> ADP(3-) [cytoplasm] + H+ [cytoplasm] + potassium(1+) [cytoplasm] + sodium(1+) [extracellular space] + phosphate [cytoplasm]
   Genes: (HGNC:14073 and HGNC:804) or (HGNC:14073 and HGNC:808) or (HGNC:799 and HGNC:804) or (HGNC:799 and HGNC:805) or (HGNC:799 and HGNC:806) or (HGNC:799 and HGNC:808) or (HGNC:800 and HGNC:804) or (HGNC:800 and HGNC:805) or (HGNC:800 and HGNC:808) or (HGNC:801 and HGNC:804) or (HGNC:801 and HGNC:805)

163. L-aspartate transport via Na, H symport and K antiport (ASPt6)
   L-aspartate(1-) [extracellular space] + H+ [extracellular space] + potassium(1+) [cytoplasm] + 3 sodium(1+) [extracellular space] -> L-aspartate(1-) [cytoplasm] + H+ [cytoplasm] + potassium(1+) [extracellular space] + 3 sodium(1+) [cytoplasm]
   Genes: HGNC:10939 or HGNC:10940 or HGNC:10941 or HGNC:10944 or HGNC:10945

164. Na+/Ca2+-K+ exchange (NCKt)
   calcium(2+) [extracellular space] + potassium(1+) [extracellular space] + 4 sodium(1+) [cytoplasm] <-> calcium(2+) [cytoplasm] + potassium(1+) [cytoplasm] + 4 sodium(1+) [extracellular space]
   Genes: HGNC:10975 or HGNC:10976 or HGNC:10977 or HGNC:10978

165. Ca ATPase (CAATPS)
   ATP(4-) [cytoplasm] + calcium(2+) [cytoplasm] + H2O [cytoplasm] -> ADP(3-) [cytoplasm] + calcium(2+) [extracellular space] + H+ [extracellular space] + phosphate [cytoplasm]
   Genes: HGNC:814 or HGNC:815 or HGNC:816 or HGNC:817

166. calcium / sodium antiporter (1:3), reversible (CAt7r)
   calcium(2+) [cytoplasm] + 3 sodium(1+) [extracellular space] <-> calcium(2+) [extracellular space] + 3 sodium(1+) [cytoplasm]
   Genes: HGNC:11068 or HGNC:11069 or HGNC:11070

167. AKG transport via sodium symport (AKGt4_3)
   2-oxoglutarate(2-) [extracellular space] + 3 sodium(1+) [extracellular space] <-> 2-oxoglutarate(2-) [cytoplasm] + 3 sodium(1+) [cytoplasm]
   Genes: HGNC:14430

168. Major Facilitator(MFS) TCDB:2.A.1.13.1 (r2108)
   2-oxoglutarate(2-) [extracellular space] + (R)-3-hydroxybutyrate [cytoplasm] <-> 2-oxoglutarate(2-) [cytoplasm] + (R)-3-hydroxybutyrate [extracellular space]

169. Major Facilitator(MFS) TCDB:2.A.1.13.1 (r2100)
   (R)-3-hydroxybutyrate [cytoplasm] + pyruvate [extracellular space] <-> (R)-3-hydroxybutyrate [extracellular space] + pyruvate [cytoplasm]
   Genes: HGNC:10922

170. Major Facilitator(MFS) TCDB:2.A.1.13.1 (r2115)
   acetate [extracellular space] + (R)-3-hydroxybutyrate [cytoplasm] <-> acetate [cytoplasm] + (R)-3-hydroxybutyrate [extracellular space]
   Genes: HGNC:10922

171. Major Facilitator(MFS) TCDB:2.A.1.13.1 (r2080)
   acetate [extracellular space] + acetoacetate [cytoplasm] <-> acetate [cytoplasm] + acetoacetate [extracellular space]
   Genes: HGNC:10922

172. Major Facilitator(MFS) TCDB:2.A.1.13.1 (r2087)
   2-hydroxybutyric acid [cytoplasm] + acetate [extracellular space] <-> 2-hydroxybutyric acid [extracellular space] + acetate [cytoplasm]
   Genes: HGNC:10922

173. 2-hydroxybutyrate cotransport with proton (2HBt2)
   2-hydroxybutyric acid [extracellular space] + H+ [extracellular space] <-> 2-hydroxybutyric acid [cytoplasm] + H+ [cytoplasm]
   Genes: HGNC:10922 or HGNC:10924 or HGNC:10928

174. Major Facilitator(MFS) TCDB:2.A.1.13.1 (r2085)
   2-hydroxybutyric acid [extracellular space] + acetoacetate [cytoplasm] <-> 2-hydroxybutyric acid [cytoplasm] + acetoacetate [extracellular space]
   Genes: HGNC:10922

175. Major Facilitator(MFS) TCDB:2.A.1.13.1 (r2086)
   2-hydroxybutyric acid [cytoplasm] + pyruvate [extracellular space] <-> 2-hydroxybutyric acid [extracellular space] + pyruvate [cytoplasm]
   Genes: HGNC:10922

176. Major Facilitator(MFS) TCDB:2.A.1.13.1 (r2088)
   2-hydroxybutyric acid [cytoplasm] + formate [extracellular space] <-> 2-hydroxybutyric acid [extracellular space] + formate [cytoplasm]
   Genes: HGNC:10922

177. Major Facilitator(MFS) TCDB:2.A.1.13.1 (r2089)
   2-hydroxybutyric acid [cytoplasm] + propionate [extracellular space] <-> 2-hydroxybutyric acid [extracellular space] + propionate [cytoplasm]
   Genes: HGNC:10922

178. Major Facilitator(MFS) TCDB:2.A.1.13.1 (r2090)
   2-hydroxybutyric acid [cytoplasm] + (S)-lactate [extracellular space] <-> 2-hydroxybutyric acid [extracellular space] + (S)-lactate [cytoplasm]
   Genes: HGNC:10922

179. Major Facilitator(MFS) TCDB:2.A.1.13.1 (r2091)
   2-hydroxybutyric acid [cytoplasm] + butyrate [extracellular space] <-> 2-hydroxybutyric acid [extracellular space] + butyrate [cytoplasm]
   Genes: HGNC:10922

180. Major Facilitator(MFS) TCDB:2.A.1.13.1 (r2092)
   2-hydroxybutyric acid [cytoplasm] + all-trans-retinoate [extracellular space] <-> 2-hydroxybutyric acid [extracellular space] + all-trans-retinoate [cytoplasm]

181. Major Facilitator(MFS) TCDB:2.A.1.13.1 (r2133)
   2-hydroxybutyric acid [cytoplasm] + (R)-3-hydroxybutyrate [extracellular space] <-> 2-hydroxybutyric acid [extracellular space] + (R)-3-hydroxybutyrate [cytoplasm]
   Genes: HGNC:10922

182. Major Facilitator(MFS) TCDB:2.A.1.13.1 (r2120)
   (R)-3-hydroxybutyrate [cytoplasm] + formate [extracellular space] <-> (R)-3-hydroxybutyrate [extracellular space] + formate [cytoplasm]
   Genes: HGNC:10922

183. Major Facilitator(MFS) TCDB:2.A.1.13.1 (r2124)
   (R)-3-hydroxybutyrate [cytoplasm] + propionate [extracellular space] <-> (R)-3-hydroxybutyrate [extracellular space] + propionate [cytoplasm]
   Genes: HGNC:10922

184. Major Facilitator(MFS) TCDB:2.A.1.13.1 (r2126)
   acetoacetate [extracellular space] + (R)-3-hydroxybutyrate [cytoplasm] <-> acetoacetate [cytoplasm] + (R)-3-hydroxybutyrate [extracellular space]
   Genes: HGNC:10922

185. acetoacetate transport via proton symport (ACACt2)
   acetoacetate [extracellular space] + H+ [extracellular space] <-> acetoacetate [cytoplasm] + H+ [cytoplasm]
   Genes: HGNC:10922 or HGNC:10928

186. Major Facilitator(MFS) TCDB:2.A.1.13.1 (r2079)
   acetoacetate [cytoplasm] + pyruvate [extracellular space] <-> acetoacetate [extracellular space] + pyruvate [cytoplasm]
   Genes: HGNC:10922

187. Major Facilitator(MFS) TCDB:2.A.1.13.1 (r2081)
   acetoacetate [cytoplasm] + formate [extracellular space] <-> acetoacetate [extracellular space] + formate [cytoplasm]
   Genes: HGNC:10922

188. Major Facilitator(MFS) TCDB:2.A.1.13.1 (r2082)
   acetoacetate [cytoplasm] + propionate [extracellular space] <-> acetoacetate [extracellular space] + propionate [cytoplasm]
   Genes: HGNC:10922

189. Major Facilitator(MFS) TCDB:2.A.1.13.1 (r2083)
   acetoacetate [cytoplasm] + (S)-lactate [extracellular space] <-> acetoacetate [extracellular space] + (S)-lactate [cytoplasm]
   Genes: HGNC:10922

190. Major Facilitator(MFS) TCDB:2.A.1.13.1 (r2125)
   acetoacetate [extracellular space] + butyrate [cytoplasm] <-> acetoacetate [cytoplasm] + butyrate [extracellular space]
   Genes: HGNC:10922

191. Butyrate transport via proton symport, reversible (BUTt2r)
   butyrate [extracellular space] + H+ [extracellular space] <-> butyrate [cytoplasm] + H+ [cytoplasm]
   Genes: HGNC:10922

192. Major Facilitator(MFS) TCDB:2.A.1.13.1 (r2098)
   butyrate [cytoplasm] + pyruvate [extracellular space] <-> butyrate [extracellular space] + pyruvate [cytoplasm]
   Genes: HGNC:10922

193. Major Facilitator(MFS) TCDB:2.A.1.13.1 (r2113)
   acetate [extracellular space] + butyrate [cytoplasm] <-> acetate [cytoplasm] + butyrate [extracellular space]
   Genes: HGNC:10922

194. Major Facilitator(MFS) TCDB:2.A.1.13.1 (r2094)
   acetate [cytoplasm] + pyruvate [extracellular space] <-> acetate [extracellular space] + pyruvate [cytoplasm]
   Genes: HGNC:10922

195. Major Facilitator(MFS) TCDB:2.A.1.13.1 (r2110)
   acetate [extracellular space] + formate [cytoplasm] <-> acetate [cytoplasm] + formate [extracellular space]
   Genes: HGNC:10922

196. Major Facilitator(MFS) TCDB:2.A.1.13.1 (r2111)
   acetate [extracellular space] + propionate [cytoplasm] <-> acetate [cytoplasm] + propionate [extracellular space]
   Genes: HGNC:10922

197. Major Facilitator(MFS) TCDB:2.A.1.13.1 (r2112)
   acetate [extracellular space] + (S)-lactate [cytoplasm] <-> acetate [cytoplasm] + (S)-lactate [extracellular space]
   Genes: HGNC:10922

198. L-lactate reversible transport via proton symport (L_LACt2r)
   H+ [extracellular space] + (S)-lactate [extracellular space] <-> H+ [cytoplasm] + (S)-lactate [cytoplasm]
   Genes: HGNC:10922 or HGNC:10924 or HGNC:10928 or HGNC:16270

199. Major Facilitator(MFS) TCDB:2.A.1.13.1 (r2097)
   (S)-lactate [cytoplasm] + pyruvate [extracellular space] <-> (S)-lactate [extracellular space] + pyruvate [cytoplasm]
   Genes: HGNC:10922

200. Major Facilitator(MFS) TCDB:2.A.1.13.1 (r2117)
   formate [extracellular space] + (S)-lactate [cytoplasm] <-> formate [cytoplasm] + (S)-lactate [extracellular space]
   Genes: HGNC:10922

201. Major Facilitator(MFS) TCDB:2.A.1.13.1 (r2095)
   formate [cytoplasm] + pyruvate [extracellular space] <-> formate [extracellular space] + pyruvate [cytoplasm]
   Genes: HGNC:10922

202. Major Facilitator(MFS) TCDB:2.A.1.13.1 (r2116)
   formate [extracellular space] + propionate [cytoplasm] <-> formate [cytoplasm] + propionate [extracellular space]
   Genes: HGNC:10922

203. Major Facilitator(MFS) TCDB:2.A.1.13.1 (r2118)
   butyrate [cytoplasm] + formate [extracellular space] <-> butyrate [extracellular space] + formate [cytoplasm]
   Genes: HGNC:10922

204. Major Facilitator(MFS) TCDB:2.A.1.13.1 (r2122)
   butyrate [cytoplasm] + propionate [extracellular space] <-> butyrate [extracellular space] + propionate [cytoplasm]
   Genes: HGNC:10922

205. Major Facilitator(MFS) TCDB:2.A.1.13.1 (r2127)
   butyrate [cytoplasm] + (S)-lactate [extracellular space] <-> butyrate [extracellular space] + (S)-lactate [cytoplasm]
   Genes: HGNC:10922

206. Major Facilitator(MFS) TCDB:2.A.1.13.1 (r2131)
   (R)-3-hydroxybutyrate [cytoplasm] + butyrate [extracellular space] <-> (R)-3-hydroxybutyrate [extracellular space] + butyrate [cytoplasm]
   Genes: HGNC:10922

207. Major Facilitator(MFS) TCDB:2.A.1.13.1 (r2129)
   (R)-3-hydroxybutyrate [cytoplasm] + (S)-lactate [extracellular space] <-> (R)-3-hydroxybutyrate [extracellular space] + (S)-lactate [cytoplasm]
   Genes: HGNC:10922

208. Major Facilitator(MFS) TCDB:2.A.1.13.1 (r2121)
   (S)-lactate [cytoplasm] + propionate [extracellular space] <-> (S)-lactate [extracellular space] + propionate [cytoplasm]
   Genes: HGNC:10922

209. Major Facilitator(MFS) TCDB:2.A.1.13.1 (r2096)
   propionate [cytoplasm] + pyruvate [extracellular space] <-> propionate [extracellular space] + pyruvate [cytoplasm]
   Genes: HGNC:10922

210. pyruvate reversible transport via proton symport (PYRt2r)
   H+ [extracellular space] + pyruvate [extracellular space] <-> H+ [cytoplasm] + pyruvate [cytoplasm]
   Genes: HGNC:10922 or HGNC:10924 or HGNC:10928

211. Major Facilitator(MFS) TCDB:2.A.1.13.1 (r2099)
   pyruvate [extracellular space] + all-trans-retinoate [cytoplasm] <-> pyruvate [cytoplasm] + all-trans-retinoate [extracellular space]

212. retinoic acid transport (RETNt)
   all-trans-retinoate [cytoplasm] <-> all-trans-retinoate [extracellular space]

213. L-ascorbate transport via proton symport (ASCBt4)
   L-ascorbate [extracellular space] + sodium(1+) [extracellular space] <-> L-ascorbate [cytoplasm] + sodium(1+) [cytoplasm]
   Genes: HGNC:10973 or HGNC:10974

214. L-ascorbate transport via facilitated diffusion (ASCBt)
   L-ascorbate [extracellular space] <-> L-ascorbate [cytoplasm]

215. citrate transport via sodium symport (CITt4_2)
   citrate(3-) [extracellular space] + 2 sodium(1+) [extracellular space] <-> citrate(3-) [cytoplasm] + 2 sodium(1+) [cytoplasm]
   Genes: HGNC:10917

216. Active transport (r1088)
   citrate(3-) [extracellular space] + H+ [extracellular space] <-> citrate(3-) [cytoplasm] + H+ [cytoplasm]

217. citrate transport via sodium symport (CITt4_4)
   citrate(3-) [extracellular space] + 4 sodium(1+) [extracellular space] <-> citrate(3-) [cytoplasm] + 4 sodium(1+) [cytoplasm]
   Genes: HGNC:23089

218. Creatine transport (sodium symport) (2:1) (CREATt4_2_r)
   creatine [extracellular space] + 2 sodium(1+) [extracellular space] <-> creatine [cytoplasm] + 2 sodium(1+) [cytoplasm]
   Genes: HGNC:11055

219. Neurotransmitter:Sodium Symporter (NSS) TCDB:2.A.22.3.4 (r0942)
   creatine [cytoplasm] <-> creatine [extracellular space]
   Genes: HGNC:11055

220. fatty acid electroneutral transport (FATP1t)
   palmitate [cytoplasm] + sodium(1+) [cytoplasm] <-> palmitate [extracellular space] + sodium(1+) [extracellular space]
   Genes: HGNC:10995 or HGNC:10997 or HGNC:10998

221. L-carnitine inward transport by Na+ symport (CRNtuNa)
   (R)-carnitine [extracellular space] + sodium(1+) [extracellular space] -> (R)-carnitine [cytoplasm] + sodium(1+) [cytoplasm]
   Genes: HGNC:10969

222. L-carnitine reversible transport (CRNt)
   (R)-carnitine [extracellular space] <-> (R)-carnitine [cytoplasm]
   Genes: HGNC:10969

223. fatty acid electroneutral transport (FATP2t)
   sodium(1+) [cytoplasm] + oleate [cytoplasm] <-> sodium(1+) [extracellular space] + oleate [extracellular space]
   Genes: HGNC:10995

224. fatty acid electroneutral transport (FATP3t)
   sodium(1+) [cytoplasm] + stearate [cytoplasm] <-> sodium(1+) [extracellular space] + stearate [extracellular space]
   Genes: HGNC:10995

225. fatty acid electroneutral transport (FATP4t)
   arachidate [cytoplasm] + sodium(1+) [cytoplasm] <-> arachidate [extracellular space] + sodium(1+) [extracellular space]
   Genes: HGNC:10999

226. arachidate transport by FAT (ARACHt)
   arachidate [extracellular space] -> arachidate [cytoplasm]

227. fatty acid electroneutral transport (FATP5t)
   arachidonate [cytoplasm] + sodium(1+) [cytoplasm] <-> arachidonate [extracellular space] + sodium(1+) [extracellular space]
   Genes: HGNC:10999

228. arachidonate (n-C18:1) transport by FATP (ARACHDFATPtc)
   arachidonate [extracellular space] + ATP(4-) [cytoplasm] + coenzyme A(4-) [cytoplasm] -> AMP(2-) [cytoplasm] + arachidonoyl-CoA(4-) [cytoplasm] + diphosphate(3-) [cytoplasm]
   Genes: HGNC:10995 or HGNC:10998

229. fatty acid electroneutral transport (FATP6t)
   all-cis-docosa-7,10,13,16-tetraenoic acid [cytoplasm] + sodium(1+) [cytoplasm] <-> all-cis-docosa-7,10,13,16-tetraenoic acid [extracellular space] + sodium(1+) [extracellular space]
   Genes: HGNC:10996 or HGNC:10999

230. fatty acid transport via diffusion (ADRNt)
   all-cis-docosa-7,10,13,16-tetraenoic acid [extracellular space] <-> all-cis-docosa-7,10,13,16-tetraenoic acid [cytoplasm]

231. fatty acid electroneutral transport (FATP7t)
   (4Z,7Z,10Z,13Z,16Z,19Z)-docosahexaenoate [cytoplasm] + sodium(1+) [cytoplasm] <-> (4Z,7Z,10Z,13Z,16Z,19Z)-docosahexaenoate [extracellular space] + sodium(1+) [extracellular space]
   Genes: HGNC:10996 or HGNC:10999

232. fatty acid transport via diffusion (CRVNCtr)
   (4Z,7Z,10Z,13Z,16Z,19Z)-docosahexaenoate [extracellular space] <-> (4Z,7Z,10Z,13Z,16Z,19Z)-docosahexaenoate [cytoplasm]

233. fatty acid electroneutral transport (FATP8t)
   lignocerate [cytoplasm] + sodium(1+) [cytoplasm] <-> lignocerate [extracellular space] + sodium(1+) [extracellular space]
   Genes: HGNC:10996 or HGNC:10999

234. lignocerate transport by FATP (LGNCFATPtc)
   ATP(4-) [cytoplasm] + coenzyme A(4-) [cytoplasm] + lignocerate [extracellular space] -> AMP(2-) [cytoplasm] + diphosphate(3-) [cytoplasm] + tetracosanoyl-CoA(4-) [cytoplasm]
   Genes: HGNC:10995 or HGNC:10996

235. fatty acid electroneutral transport (FATP9t)
   sodium(1+) [cytoplasm] + (15Z)-tetracosenoate [cytoplasm] <-> sodium(1+) [extracellular space] + (15Z)-tetracosenoate [extracellular space]
   Genes: HGNC:10996 or HGNC:10999

236. glucose transport via sodium symport (GLCt4)
   D-glucopyranose [extracellular space] + sodium(1+) [extracellular space] <-> D-glucopyranose [cytoplasm] + sodium(1+) [cytoplasm]
   Genes: HGNC:11037 or HGNC:11038 or HGNC:22146 or HGNC:23091 or HGNC:23155 or HGNC:28750

237. D-glucose transport in via proton symport (GLCt2_2)
   D-glucopyranose [extracellular space] + 2 H+ [extracellular space] <-> D-glucopyranose [cytoplasm] + 2 H+ [cytoplasm]
   Genes: HGNC:11036

238. inositol transport via sodium symport (INSTt4)
   myo-inositol [extracellular space] + sodium(1+) [extracellular space] <-> myo-inositol [cytoplasm] + sodium(1+) [cytoplasm]
   Genes: HGNC:11038

239. D-mannose transport via sodium cotransport (MANt4)
   D-mannose [extracellular space] + sodium(1+) [extracellular space] <-> D-mannose [cytoplasm] + sodium(1+) [cytoplasm]
   Genes: HGNC:22146 or HGNC:23155

240. mannose transport (uniport) (MANt1r)
   D-mannose [extracellular space] <-> D-mannose [cytoplasm]
   Genes: HGNC:11005 or HGNC:11006 or HGNC:11007

241. sodium transport (uniport) (NAt)
   sodium(1+) [extracellular space] <-> sodium(1+) [cytoplasm]
   Genes: HGNC:11036 or HGNC:11038 or HGNC:11040

242. Norepinephrine reversible transport in via sodium symport (1:2) (NRPPHRt4_2_r)
   2 sodium(1+) [extracellular space] + noradrenaline [extracellular space] <-> 2 sodium(1+) [cytoplasm] + noradrenaline [cytoplasm]
   Genes: HGNC:11048 or HGNC:11049

243. sulfate transport via sodium symport (SO4t4_2)
   2 sodium(1+) [extracellular space] + sulfate [extracellular space] <-> 2 sodium(1+) [cytoplasm] + sulfate [cytoplasm]
   Genes: HGNC:15827

244. succinate transport via sodium symport (SUCCt4_2)
   2 sodium(1+) [extracellular space] + succinate(2-) [extracellular space] <-> 2 sodium(1+) [cytoplasm] + succinate(2-) [cytoplasm]
   Genes: HGNC:10917

245. taurine transport (sodium symport) (2:1) (TAURt4_2_r)
   2 sodium(1+) [extracellular space] + taurine [extracellular space] <-> 2 sodium(1+) [cytoplasm] + taurine [cytoplasm]
   Genes: HGNC:11052

246. Active transport (r0974)
   sodium(1+) [extracellular space] + pantothenic acid [extracellular space] <-> sodium(1+) [cytoplasm] + pantothenic acid [cytoplasm]

247. bicarbonate transport (Na/HCO3 cotransport) (HCO3_NAt)
   hydrogencarbonate [extracellular space] + sodium(1+) [extracellular space] <-> hydrogencarbonate [cytoplasm] + sodium(1+) [cytoplasm]
   Genes: HGNC:11033

248. bilirubin beta-diglucuronide transport via bicarbonate countertransport (BILDGLCURt)
   bis(beta-glucosyluronate)bilirubin [extracellular space] + hydrogencarbonate [cytoplasm] <-> bis(beta-glucosyluronate)bilirubin [cytoplasm] + hydrogencarbonate [extracellular space]
   Genes: HGNC:10959

249. bilirubin beta-diglucuronide transport MDR (BILDGLCURte)
   ATP(4-) [cytoplasm] + bis(beta-glucosyluronate)bilirubin [cytoplasm] + H2O [cytoplasm] -> ADP(3-) [cytoplasm] + bis(beta-glucosyluronate)bilirubin [extracellular space] + H+ [cytoplasm] + phosphate [cytoplasm]
   Genes: HGNC:51 or HGNC:53 or HGNC:54

250. Organic anion transporter 5 Utilized transport (r2344)
   bis(beta-glucosyluronate)bilirubin [extracellular space] <-> bis(beta-glucosyluronate)bilirubin [cytoplasm]
   Genes: HGNC:18057

251. bilirubin monoglucuronide transport via bicarbonate countertransport (BILGLCURt)
   mono(glucosyluronic acid)bilirubin(2-) [extracellular space] + hydrogencarbonate [cytoplasm] <-> mono(glucosyluronic acid)bilirubin(2-) [cytoplasm] + hydrogencarbonate [extracellular space]
   Genes: HGNC:10959 or HGNC:10961

252. bilirubin monoglucuronide transport MDR (BILGLCURte)
   ATP(4-) [cytoplasm] + mono(glucosyluronic acid)bilirubin(2-) [cytoplasm] + H2O [cytoplasm] -> ADP(3-) [cytoplasm] + mono(glucosyluronic acid)bilirubin(2-) [extracellular space] + H+ [cytoplasm] + phosphate [cytoplasm]
   Genes: HGNC:51

253. Organic anion transporter 5 Utilized transport (r2353)
   mono(glucosyluronic acid)bilirubin(2-) [extracellular space] <-> mono(glucosyluronic acid)bilirubin(2-) [cytoplasm]
   Genes: HGNC:18057

254. bilirubin transport via bicarbonate countertransport (BILIRUBt2)
   bilirubin(2-) [extracellular space] + hydrogencarbonate [cytoplasm] <-> bilirubin(2-) [cytoplasm] + hydrogencarbonate [extracellular space]
   Genes: HGNC:10959

255. estradiol glucuronide transport via bicarbonate countertransport (ESTRADIOLGLCt)
   17beta-estradiol 3-glucosiduronic acid [extracellular space] + hydrogencarbonate [cytoplasm] <-> 17beta-estradiol 3-glucosiduronic acid [cytoplasm] + hydrogencarbonate [extracellular space]
   Genes: HGNC:10953 or HGNC:10956 or HGNC:10959 or HGNC:10961 or HGNC:13819

256. estrone 3-sulfate transport via bicarbonate countertransport (ESTRONESt)
   estrone 3-sulfate(1-) [extracellular space] + hydrogencarbonate [cytoplasm] <-> estrone 3-sulfate(1-) [cytoplasm] + hydrogencarbonate [extracellular space]
   Genes: HGNC:10952 or HGNC:10953 or HGNC:10956 or HGNC:10959 or HGNC:10961 or HGNC:10962 or HGNC:13819

257. Organic anion transporter 5 Utilized transport (r2342)
   estrone 3-sulfate(1-) [extracellular space] <-> estrone 3-sulfate(1-) [cytoplasm]
   Genes: HGNC:18057

258. glycocholate transport via bicarbonate countertransport (GCHOLAt)
   glycocholate [extracellular space] + hydrogencarbonate [cytoplasm] <-> glycocholate [cytoplasm] + hydrogencarbonate [extracellular space]
   Genes: HGNC:10956 or HGNC:10959 or HGNC:10961

259. bile acid intracellular transport (GCHOLAte)
   glycocholate [extracellular space] <-> glycocholate [cytoplasm]

260. leukotriene C4 transport via bicarbonate countertransport (LEUKTRC4t)
   hydrogencarbonate [cytoplasm] + leukotriene C4(2-) [extracellular space] <-> hydrogencarbonate [extracellular space] + leukotriene C4(2-) [cytoplasm]
   Genes: HGNC:10959 or HGNC:10961

261. taurocholate transport via bicarbonate countertransport (TCHOLAt)
   hydrogencarbonate [cytoplasm] + taurocholate [extracellular space] <-> hydrogencarbonate [extracellular space] + taurocholate [cytoplasm]
   Genes: HGNC:10953 or HGNC:10956 or HGNC:10959 or HGNC:10961

262. Resistance-Nodulation-Cell Division (RND) TCDB:2.A.60.1.14 (r2187)
   taurolithocholic acid sulfate(2-) [extracellular space] + glutathionyl-leuc4 [cytoplasm] + hydrogencarbonate [cytoplasm] <-> taurolithocholic acid sulfate(2-) [cytoplasm] + glutathionyl-leuc4 [extracellular space] + hydrogencarbonate [extracellular space]
   Genes: HGNC:10956

263. Resistance-Nodulation-Cell Division (RND) TCDB:2.A.60.1.14 (r2188)
   taurolithocholic acid sulfate(2-) [extracellular space] + S-(2,4-dinitrophenyl)glutathione [cytoplasm] + hydrogencarbonate [cytoplasm] <-> taurolithocholic acid sulfate(2-) [cytoplasm] + S-(2,4-dinitrophenyl)glutathione [extracellular space] + hydrogencarbonate [extracellular space]
   Genes: HGNC:10956

264. Resistance-Nodulation-Cell Division (RND) TCDB:2.A.60.1.14 (r2483)
   S-(2,4-dinitrophenyl)glutathione [extracellular space] + hydrogencarbonate [extracellular space] + histaminium [cytoplasm] <-> S-(2,4-dinitrophenyl)glutathione [cytoplasm] + hydrogencarbonate [cytoplasm] + histaminium [extracellular space]
   Genes: HGNC:10956

265. ATP-binding Cassette (ABC) TCDB:3.A.1.208.15 (r1532)
   S-(2,4-dinitrophenyl)glutathione [cytoplasm] + ATP(4-) [cytoplasm] + H2O [cytoplasm] -> S-(2,4-dinitrophenyl)glutathione [extracellular space] + ADP(3-) [cytoplasm] + H+ [cytoplasm] + phosphate [cytoplasm]
   Genes: HGNC:56

266. Resistance-Nodulation-Cell Division (RND) TCDB:2.A.60.1.14 (r2495)
   S-(2,4-dinitrophenyl)glutathione [extracellular space] + dopaminium(1+) [cytoplasm] + hydrogencarbonate [extracellular space] <-> S-(2,4-dinitrophenyl)glutathione [cytoplasm] + dopaminium(1+) [extracellular space] + hydrogencarbonate [cytoplasm]
   Genes: HGNC:10956

267. Dopamine uniport (DOPAtu)
   dopaminium(1+) [extracellular space] <-> dopaminium(1+) [cytoplasm]
   Genes: HGNC:10966 or HGNC:10967 or HGNC:10969

268. Resistance-Nodulation-Cell Division (RND) TCDB:2.A.60.1.14 (r2312)
   dopaminium(1+) [extracellular space] + glutathionate(1-) [cytoplasm] + hydrogencarbonate [cytoplasm] <-> dopaminium(1+) [cytoplasm] + glutathionate(1-) [extracellular space] + hydrogencarbonate [extracellular space]
   Genes: HGNC:10956

269. Resistance-Nodulation-Cell Division (RND) TCDB:2.A.60.1.14 (r2494)
   glutathionyl-leuc4 [extracellular space] + dopaminium(1+) [cytoplasm] + hydrogencarbonate [extracellular space] <-> glutathionyl-leuc4 [cytoplasm] + dopaminium(1+) [extracellular space] + hydrogencarbonate [cytoplasm]
   Genes: HGNC:10956

270. ATP-binding Cassette (ABC) TCDB:3.A.1.208.15 (r1531)
   glutathionyl-leuc4 [cytoplasm] + ATP(4-) [cytoplasm] + H2O [cytoplasm] -> glutathionyl-leuc4 [extracellular space] + ADP(3-) [cytoplasm] + H+ [cytoplasm] + phosphate [cytoplasm]
   Genes: HGNC:56

271. Resistance-Nodulation-Cell Division (RND) TCDB:2.A.60.1.14 (r2482)
   glutathionyl-leuc4 [extracellular space] + hydrogencarbonate [extracellular space] + histaminium [cytoplasm] <-> glutathionyl-leuc4 [cytoplasm] + hydrogencarbonate [cytoplasm] + histaminium [extracellular space]
   Genes: HGNC:10956

272. Resistance-Nodulation-Cell Division (RND) TCDB:2.A.60.1.5 (r2198)
   glutathionate(1-) [cytoplasm] + hydrogencarbonate [cytoplasm] + leukotriene C4(2-) [extracellular space] <-> glutathionate(1-) [extracellular space] + hydrogencarbonate [extracellular space] + leukotriene C4(2-) [cytoplasm]
   Genes: HGNC:10959

273. Resistance-Nodulation-Cell Division (RND) TCDB:2.A.60.1.14 (r2308)
   glutathionate(1-) [cytoplasm] + hydrogencarbonate [cytoplasm] + histaminium [extracellular space] <-> glutathionate(1-) [extracellular space] + hydrogencarbonate [extracellular space] + histaminium [cytoplasm]
   Genes: HGNC:10956

274. Resistance-Nodulation-Cell Division (RND) TCDB:2.A.60.1.5 (r2244)
   S-glutathionyl-ethacrynic-acid [cytoplasm] + hydrogencarbonate [cytoplasm] + leukotriene A4(1-) [extracellular space] <-> S-glutathionyl-ethacrynic-acid [extracellular space] + hydrogencarbonate [extracellular space] + leukotriene A4(1-) [cytoplasm]
   Genes: HGNC:10959

275. Resistance-Nodulation-Cell Division (RND) TCDB:2.A.60.1.5 (r2247)
   S-glutathionyl-ethacrynic-acid [cytoplasm] + hydrogencarbonate [cytoplasm] + leukotriene B4(1-) [extracellular space] <-> S-glutathionyl-ethacrynic-acid [extracellular space] + hydrogencarbonate [extracellular space] + leukotriene B4(1-) [cytoplasm]
   Genes: HGNC:10959

276. Resistance-Nodulation-Cell Division (RND) TCDB:2.A.60.1.14 (r2484)
   S-glutathionyl-ethacrynic-acid [extracellular space] + hydrogencarbonate [extracellular space] + histaminium [cytoplasm] <-> S-glutathionyl-ethacrynic-acid [cytoplasm] + hydrogencarbonate [cytoplasm] + histaminium [extracellular space]
   Genes: HGNC:10956

277. ATP-binding Cassette (ABC) TCDB:3.A.1.208.15 (r1533)
   S-glutathionyl-ethacrynic-acid [cytoplasm] + ATP(4-) [cytoplasm] + H2O [cytoplasm] -> S-glutathionyl-ethacrynic-acid [extracellular space] + ADP(3-) [cytoplasm] + H+ [cytoplasm] + phosphate [cytoplasm]
   Genes: HGNC:56

278. Resistance-Nodulation-Cell Division (RND) TCDB:2.A.60.1.14 (r2496)
   S-glutathionyl-ethacrynic-acid [extracellular space] + dopaminium(1+) [cytoplasm] + hydrogencarbonate [extracellular space] <-> S-glutathionyl-ethacrynic-acid [cytoplasm] + dopaminium(1+) [extracellular space] + hydrogencarbonate [cytoplasm]
   Genes: HGNC:10956

279. Histamine uniport (HISTAtu)
   histaminium [extracellular space] <-> histaminium [cytoplasm]
   Genes: HGNC:10966 or HGNC:10967 or HGNC:10969

280. leukotriene B4 transport (LEUKTRB4t)
   leukotriene B4(1-) [extracellular space] <-> leukotriene B4(1-) [cytoplasm]
   Genes: HGNC:18057

281. leukotriene A4 transport (LEUKTRA4t)
   leukotriene A4(1-) [extracellular space] <-> leukotriene A4(1-) [cytoplasm]
   Genes: HGNC:18057

282. Organic anion transporter 5 Utilized transport (r2341)
   leukotriene C4(2-) [extracellular space] <-> leukotriene C4(2-) [cytoplasm]
   Genes: HGNC:18057

283. bile acid intracellular transport (TCHOLAte)
   taurocholate [extracellular space] <-> taurocholate [cytoplasm]

284. phosphate transport in/out via Na+ symporter (PIt8)
   1.5 sodium(1+) [extracellular space] + phosphate [extracellular space] <-> 1.5 sodium(1+) [cytoplasm] + phosphate [cytoplasm]
   Genes: HGNC:10946 or HGNC:10947

285. Transport of 5-oxoprolinate (5OXPROt)
   5-oxoprolinate [extracellular space] + 2 sodium(1+) [extracellular space] <-> 5-oxoprolinate [cytoplasm] + 2 sodium(1+) [cytoplasm]

286. nicotinate transport by SMCT1 (NACSMCTte)
   sodium(1+) [extracellular space] + nicotinic acid [extracellular space] <-> sodium(1+) [cytoplasm] + nicotinic acid [cytoplasm]
   Genes: HGNC:19119

287. Norepinephrine uniport (NRPPHRtu)
   noradrenaline [extracellular space] <-> noradrenaline [cytoplasm]
   Genes: HGNC:10967 or HGNC:10966 or HGNC:10966 or HGNC:10963

288. Glutamate transport via Na, H symport and K antiport (GLUt6)
   L-glutamate(1-) [extracellular space] + H+ [extracellular space] + potassium(1+) [cytoplasm] + 3 sodium(1+) [extracellular space] -> L-glutamate(1-) [cytoplasm] + H+ [cytoplasm] + potassium(1+) [extracellular space] + 3 sodium(1+) [cytoplasm]
   Genes: HGNC:10939 or HGNC:10940 or HGNC:10941 or HGNC:10944 or HGNC:10945

289. L-cystine/L-glutamate exchanger (CYSTGLUex)
   L-cystine [extracellular space] + L-glutamate(1-) [cytoplasm] -> L-cystine [cytoplasm] + L-glutamate(1-) [extracellular space]
   Genes: HGNC:11026 and HGNC:11059

290. glutamate intake by system ASCT-1 transporter (GLUPROASCT1)
   L-glutamate(1-) [extracellular space] + sodium(1+) [extracellular space] + L-proline [cytoplasm] -> L-glutamate(1-) [cytoplasm] + sodium(1+) [cytoplasm] + L-proline [extracellular space]
   Genes: HGNC:10942

291. L-glutamate secretion via secretory vesicle (ATP driven) (GLUVESSEC), EC 3.6.3.21
   ATP(4-) [cytoplasm] + L-glutamate(1-) [cytoplasm] + H2O [cytoplasm] -> ADP(3-) [cytoplasm] + L-glutamate(1-) [extracellular space] + H+ [cytoplasm] + phosphate [cytoplasm]
   Genes: HGNC:16703 or HGNC:16704 or HGNC:20151

292. Orotate-Glutamate Antiport (OROTGLUt)
   L-glutamate(1-) [cytoplasm] + orotate [extracellular space] <-> L-glutamate(1-) [extracellular space] + orotate [cytoplasm]
   Genes: HGNC:10971

293. Postulated transport reaction (r0839)
   orotate [extracellular space] <-> orotate [cytoplasm]

294. Y+LAT2 Utilized transport (r1825)
   sodium(1+) [extracellular space] + L-proline [extracellular space] + L-serine [cytoplasm] -> sodium(1+) [cytoplasm] + L-proline [cytoplasm] + L-serine [extracellular space]
   Genes: HGNC:11064

295. Y+LAT2 Utilized transport (r1726)
   sodium(1+) [extracellular space] + L-proline [cytoplasm] + L-serine [extracellular space] -> sodium(1+) [cytoplasm] + L-proline [extracellular space] + L-serine [cytoplasm]
   Genes: HGNC:11064

296. Y+LAT2 Utilized transport (r1826)
   L-methionine [cytoplasm] + sodium(1+) [extracellular space] + L-proline [extracellular space] -> L-methionine [extracellular space] + sodium(1+) [cytoplasm] + L-proline [cytoplasm]
   Genes: HGNC:11064

297. L-methionine transport via diffusion (extracellular to cytosol) (METtec)
   L-methionine [extracellular space] <-> L-methionine [cytoplasm]
   Genes: HGNC:23087 or HGNC:9225

298. Y+LAT2 Utilized transport (r1720)
   L-methionine [cytoplasm] + sodium(1+) [extracellular space] + L-serine [extracellular space] -> L-methionine [extracellular space] + sodium(1+) [cytoplasm] + L-serine [cytoplasm]
   Genes: HGNC:11064